Pentose phosphate pathway in Eubacterium siraeum 70/3
Subsystem of AGORA 1.03 Eubacterium siraeum 70/3, a genome-scale metabolic model of Eubacterium siraeum 70/3. It holds 11 reactions and 15 genes.

- ATP + alpha-D-Ribose 5-phosphate <=> AMP + proton + 5-Phospho-alpha-D-ribose 1-diphosphate in the cytosol. Phosphoribosylpyrophosphate Synthetase (EC 2.7.6.1), encoded by 657319.3.peg.1716.
- ATP + D-ribulose => ADP + proton + D-ribulose 5-phosphate(2-) in the cytosol. D-Ribulokinase, encoded by 657319.3.peg.2085.
- D-ribulose 5-phosphate(2-) <=> D-xylulose 5-phosphate(2-) in the cytosol. Ribulose 5-Phosphate 3-Epimerase (EC 5.1.3.1), encoded by 657319.3.peg.436.
- alpha-D-Ribose 5-phosphate + D-xylulose 5-phosphate(2-) <=> Glyceraldehyde 3-phosphate + Sedoheptulose 7-phosphate in the cytosol. Transketolase (EC 2.2.1.1), encoded by (657319.3.peg.1170 and 657319.3.peg.1171) or (657319.3.peg.2309 and 657319.3.peg.2310).
- Glyceraldehyde 3-phosphate + Sedoheptulose 7-phosphate <=> D-Erythrose 4-phosphate + D-Fructose 6-phosphate in the cytosol. Transaldolase (EC 2.2.1.2), encoded by 657319.3.peg.1173 or 657319.3.peg.1718.
- Sedoheptulose 1,7-bisphosphate <=> Dihydroxyacetone phosphate + D-Erythrose 4-phosphate in the cytosol. Sedoheptulose 1,7-bisphosphate D-glyceraldehyde-3-phosphate-lyase (EC 4.1.2, 4.1.2.13), encoded by 657319.3.peg.1488.
- D-Erythrose 4-phosphate + D-xylulose 5-phosphate(2-) <=> D-Fructose 6-phosphate + Glyceraldehyde 3-phosphate in the cytosol. Transketolase (EC 2.2.1.1), encoded by (657319.3.peg.1170 and 657319.3.peg.1171) or (657319.3.peg.2309 and 657319.3.peg.2310).
- ATP + Sedoheptulose 7-phosphate => ADP + proton + Sedoheptulose 1,7-bisphosphate in the cytosol. ATPSedoheptulose 7-phosphate 1-phosphotransferase (EC 2.7.1, 2.7.1.11), encoded by 657319.3.peg.1721 or 657319.3.peg.2223 or 657319.3.peg.397.
- alpha-D-Ribose 5-phosphate <=> D-ribulose 5-phosphate(2-) in the cytosol. Ribose-5-Phosphate Isomerase (EC 5.3.1.6), encoded by 657319.3.peg.670.
- ATP + L-Ribulose => ADP + proton + L-Ribulose 5-phosphate in the cytosol. L-ribulokinase (L-ribulose) (EC 2.7.1.16), encoded by 657319.3.peg.2085.
- ATP + D-xylulose => ADP + proton + D-xylulose 5-phosphate(2-) in the cytosol. Xylulokinase (EC 2.7.1.17), encoded by 657319.3.peg.1719.

Genes: 657319.3.peg.1488, 657319.3.peg.1721, 657319.3.peg.2223, 657319.3.peg.397, 657319.3.peg.1716, 657319.3.peg.2085, 657319.3.peg.436, 657319.3.peg.670, 657319.3.peg.1173, 657319.3.peg.1718, 657319.3.peg.1170, 657319.3.peg.1171, 657319.3.peg.2309, 657319.3.peg.2310, 657319.3.peg.1719